Glycolysis/gluconeogenesis in Listeria grayi DSM 20601
Subsystem of AGORA 1.03 Listeria grayi DSM 20601, a genome-scale metabolic model of Listeria grayi DSM 20601. It holds 32 reactions and 36 genes.

- H2O + Salicin 6-phosphate → 2-(Hydroxymethyl)phenol + D-Glucose 6-phosphate in the cytosol. 6-phospho-beta-glucosidase (EC 3.2.1.86), encoded by (525367.9.peg.1165 and 525367.9.peg.1169) or 525367.9.peg.1177 or 525367.9.peg.1208 or 525367.9.peg.1909 or 525367.9.peg.1956 or 525367.9.peg.481 or 525367.9.peg.636 or 525367.9.peg.641.
- D-Glucose 6-phosphate ⇌ beta-D-glucose 6-phosphate in the cytosol. alpha-D-Glucose 6-phosphate ketol-isomerase (EC 5.1.3.15, 5.3.1.9), encoded by 525367.9.peg.2383.
- beta-D-glucose 6-phosphate ⇌ D-Fructose 6-phosphate in the cytosol. beta-D-Glucose 6-phosphate ketol-isomerase (EC 5.3.1.9), encoded by 525367.9.peg.2383.
- ATP + D-Fructose 6-phosphate → ADP + D-Fructose 1,6-bisphosphate + H+ in the cytosol. Phosphofructokinase (EC 2.7.1.11), encoded by 525367.9.peg.315.
- D-Fructose 1,6-bisphosphate ⇌ Dihydroxyacetone phosphate + Glyceraldehyde 3-phosphate in the cytosol. Fructose-Bisphosphate Aldolase (EC 4.1.2.13), encoded by 525367.9.peg.2161.
- Dihydroxyacetone phosphate ⇌ Glyceraldehyde 3-phosphate in the cytosol. Triose-Phosphate Isomerase (EC 5.3.1.1), encoded by 525367.9.peg.2300.
- Glyceraldehyde 3-phosphate + NAD+ + phosphate ⇌ 3-Phospho-D-glyceroyl phosphate + H+ + NADH in the cytosol. Glyceraldehyde-3-Phosphate Dehydrogenase (EC 1.2.1.12, 1.2.1.59), encoded by 525367.9.peg.1157 or 525367.9.peg.2298.
- 3-Phospho-D-glycerate + ATP ⇌ 3-Phospho-D-glyceroyl phosphate + ADP in the cytosol. Phosphoglycerate Kinase (EC 2.7.2.3), encoded by 525367.9.peg.2299.
- D-Fructose 1,6-bisphosphate + H2O → D-Fructose 6-phosphate + phosphate in the cytosol. Fructose-Bisphosphatase (EC 3.1.3.11), encoded by 525367.9.peg.881.
- D-Glucose 6-phosphate ⇌ D-Fructose 6-phosphate in the cytosol. Glucose-6-Phosphate Isomerase (EC 5.3.1.9), encoded by 525367.9.peg.2383.
- beta D-Glucose 1-phosphate ⇌ beta-D-glucose 6-phosphate in the cytosol. phosphoglucomutase, encoded by 525367.9.peg.1221 or 525367.9.peg.1252.
- D-Glucose 1-phosphate ⇌ D-Glucose 6-phosphate in the cytosol. Phosphoglucomutase (EC 5.4.2.2, 5.4.2.5, 5.4.2.8), encoded by 525367.9.peg.2268.
- H2O + Salicin 6-phosphate → 2-(Hydroxymethyl)phenol + beta-D-glucose 6-phosphate in the cytosol. Salicin 6 phosphate glucohydrolase, encoded by (525367.9.peg.1165 and 525367.9.peg.1169) or 525367.9.peg.1177 or 525367.9.peg.1208 or 525367.9.peg.1909 or 525367.9.peg.1956 or 525367.9.peg.481 or 525367.9.peg.636 or 525367.9.peg.641.
- Arbutin 6-phosphate + H2O → D-Glucose 6-phosphate + Hydroquinone in the cytosol. Arbutin 6-phosphate glucohydrolase (EC 3.2.1.86), encoded by (525367.9.peg.1165 and 525367.9.peg.1169) or 525367.9.peg.1177 or 525367.9.peg.1208 or 525367.9.peg.1909 or 525367.9.peg.1956 or 525367.9.peg.481 or 525367.9.peg.636 or 525367.9.peg.641.
- Arbutin 6-phosphate + H2O → beta-D-glucose 6-phosphate + Hydroquinone in the cytosol. Arbutin 6-phosphate glucohydrolase, encoded by (525367.9.peg.1165 and 525367.9.peg.1169) or 525367.9.peg.1177 or 525367.9.peg.1208 or 525367.9.peg.1909 or 525367.9.peg.1956 or 525367.9.peg.481 or 525367.9.peg.636 or 525367.9.peg.641.
- ethanol + NAD+ ⇌ acetaldehyde + H+ + NADH in the cytosol. alcohol dehydrogenase (ethanol) (EC 1.1.1.1, 1.1.1.71), encoded by 525367.9.peg.235.
- acetaldehyde + H2O + NAD+ → acetate + 2 H+ + NADH in the cytosol. Aldehyde Dehydrogenase (Acetaldehyde, NAD) (EC 1.2.1.3, 1.2.1.5), encoded by 525367.9.peg.1227.
- acetaldehyde + Thiamine diphosphate ⇌ Hydroxy ethyl Thiamin diphosphate in the cytosol. Thiamin diphosphate carboxylase, encoded by 525367.9.peg.2283.
- D-Glyceraldehyde + H2O + NAD+ → D-glycerate + 2 H+ + NADH in the cytosol. aldehyde dehydrogenase D glyceraldehyde NAD, encoded by 525367.9.peg.1227.
- 6-Phospho-beta-D-glucosyl-(1,4)-D-glucose + H2O → D-Glucose 6-phosphate + D-glucose in the cytosol. 6-phospho-beta-glucosidase, encoded by (525367.9.peg.1165 and 525367.9.peg.1169) or 525367.9.peg.1177 or 525367.9.peg.1208 or 525367.9.peg.1909 or 525367.9.peg.1956 or 525367.9.peg.481 or 525367.9.peg.636 or 525367.9.peg.641.
- beta D-glucose ⇌ D-glucose in the cytosol. aldose 1-epimerase (glucose), reversible, encoded by 525367.9.peg.1151 or 525367.9.peg.2253.
- ATP + D-glucose → ADP + D-Glucose 6-phosphate + H+ in the cytosol. Hexokinase (D-Glucose:ATP) (EC 2.7.1.1, 2.7.1.2), encoded by 525367.9.peg.563.
- D-Glycerate 2-phosphate ⇌ H2O + Phosphoenolpyruvate in the cytosol. Enolase (EC 4.2.1.11), encoded by 525367.9.peg.2302.
- ADP + H+ + Phosphoenolpyruvate → ATP + pyruvate in the cytosol. Pyruvate Kinase (EC 2.7.1.40), encoded by 525367.9.peg.316.
- (S)-lactate + NAD+ ⇌ H+ + NADH + pyruvate in the cytosol. L-Lactate Dehydrogenase (EC 1.1.1.27), encoded by 525367.9.peg.2117 or 525367.9.peg.618.
- H+ + lipoamide + pyruvate → S-Acetyldihydrolipoamide + CO2 in the cytosol. pyruvate dehydrogenase (lipoamide) (EC 1.2.4.1), no gene assigned.
- S-Acetyldihydrolipoamide + CoA ⇌ Acetyl-CoA + dihydrolipoamide in the cytosol. pyruvate dehydrogenase (dihydrolipoamide) reversible (EC 2.3.1.12, 2.3.1.168), encoded by 525367.9.peg.59.
- dihydrolipoamide + NAD+ → H+ + lipoamide + NADH in the cytosol. pyruvate dehydrogenase (dihydrolipoamide dehydrogenase), encoded by 525367.9.peg.534 or 525367.9.peg.60.
- ATP + D-Fructose 1-phosphate → ADP + D-Fructose 1,6-bisphosphate + H+ in the cytosol. fructose-1-phosphate kinase (EC 2.7.1.56), encoded by 525367.9.peg.654.
- ATP + beta D-glucose → ADP + beta-D-glucose 6-phosphate + H+ in the cytosol. ATPD-glucose 6-phosphotransferase, encoded by 525367.9.peg.563.
- ATP + D-Tagatose 6-phosphate → ADP + H+ + D-Tagatose 1,6-biphosphate in the cytosol. Phosphofructokinase (EC 2.7.1.11, 2.7.1.144, 2.7.1.56), encoded by 525367.9.peg.315 or 525367.9.peg.654.
- D-Glycerate 2-phosphate ⇌ 3-Phospho-D-glycerate in the cytosol. Phosphoglycerate Mutase (EC 5.4.2.1, 5.4.2.11, 5.4.2.12), encoded by 525367.9.peg.2301 or 525367.9.peg.716.